CMP phosphorylation in an organism or community that the file does not name
Subsystem of TRUNC_070 (petemeng/metagenomics-best-practices), a genome-scale metabolic model of an organism or community that the file does not name. It holds 15 reactions and 4 genes.

- ATP + 2'-Deoxy-5-hydroxymethylcytidine-5'-diphosphate ⇌ ADP + 2'-Deoxy-5-hydroxymethylcytidine-5'-triphosphate in the cytosol. ATP:2'-deoxy-5-hydroxymethylcytidine-5'-diphosphate phosphotransferase (EC 2.7.4.6), encoded by TRUNC_070__k141_26498_10 or TRUNC_070__k141_52732_4.
- ATP + UDP ⇌ ADP + UTP in the cytosol. ATP:UDP phosphotransferase (EC 2.7.4.6), encoded by TRUNC_070__k141_26498_10 or TRUNC_070__k141_52732_4.
- H+ + ATP + UMP ⇌ ADP + UDP in the cytosol. ATP:UMP phosphotransferase (EC 2.7.4.22, 2.7.4.14), encoded by TRUNC_070__k141_38121_25 or TRUNC_070__k141_51470_21.
- ATP + GDP ⇌ ADP + GTP in the cytosol. ATP:GDP phosphotransferase (EC 2.7.4.6), encoded by TRUNC_070__k141_26498_10 or TRUNC_070__k141_52732_4.
- ATP + NDP ⇌ ADP + NTP in the cytosol. ATP:nucleoside-diphosphate phosphotransferase (EC 2.7.4.6), encoded by TRUNC_070__k141_26498_10 or TRUNC_070__k141_52732_4.
- H+ + ATP + CMP → ADP + CDP in the cytosol. ATP:CMP phosphotransferase (EC 2.7.4.22, 2.7.4.14), encoded by TRUNC_070__k141_38121_25 or TRUNC_070__k141_51470_21.
- ATP + CDP ⇌ ADP + CTP in the cytosol. ATP:CDP phosphotransferase (EC 2.7.4.6), encoded by TRUNC_070__k141_26498_10 or TRUNC_070__k141_52732_4.
- ATP + IDP ⇌ ADP + ITP in the cytosol. ATP:IDP phosphotransferase (EC 2.7.4.6), encoded by TRUNC_070__k141_26498_10 or TRUNC_070__k141_52732_4.
- ATP + dADP ⇌ ADP + dATP in the cytosol. ATP:dADP phosphotransferase (EC 2.7.4.6), encoded by TRUNC_070__k141_26498_10 or TRUNC_070__k141_52732_4.
- H+ + ATP + dCMP ⇌ ADP + dCDP in the cytosol. ATP:dCMP phosphotransferase (EC 2.7.4.22, 2.7.4.14), encoded by TRUNC_070__k141_38121_25 or TRUNC_070__k141_51470_21.
- ATP + dCDP ⇌ ADP + dCTP in the cytosol. ATP:dCDP phosphotransferase (EC 2.7.4.6), encoded by TRUNC_070__k141_26498_10 or TRUNC_070__k141_52732_4.
- ATP + dGDP ⇌ ADP + dGTP in the cytosol. ATP:dGDP phosphotransferase (EC 2.7.4.6), encoded by TRUNC_070__k141_26498_10 or TRUNC_070__k141_52732_4.
- ATP + dTDP ⇌ ADP + TTP in the cytosol. ATP:dTDP phosphotransferase (EC 2.7.4.6), encoded by TRUNC_070__k141_26498_10 or TRUNC_070__k141_52732_4.
- ATP + dUDP ⇌ ADP + dUTP in the cytosol. ATP:dUDP phosphotransferase (EC 2.7.4.6), encoded by TRUNC_070__k141_26498_10 or TRUNC_070__k141_52732_4.
- ATP + dIDP ⇌ ADP + dITP in the cytosol. ATP:dIDP phosphotransferase (EC 2.7.4.6), encoded by TRUNC_070__k141_26498_10 or TRUNC_070__k141_52732_4.

Genes: TRUNC_070__k141_26498_10, TRUNC_070__k141_52732_4, TRUNC_070__k141_38121_25, TRUNC_070__k141_51470_21